AGORA2 Enterococcus faecalis DAPTO 516: Inositol phosphate metabolism
Organism: Enterococcus faecalis DAPTO 516
5 reactions and 5 genes.

1. ATP:1D-Myo-Inositol-1, 3, 4, 6-Tetrakisphosphate 5-Phosphotransferase (HMR_6568), EC 2.7.1.140
   ATP + myo-inositol 1,3,4,6-tetrakisphosphate(8-) → ADP + H+ + myo-inositol 1,3,4,5,6-pentakisphosphate(10-)  (cytosol)
   Genes: HMPREF9493_RS05640 or HMPREF9493_RS10785 or WP_002369259.1

2. Myo-Inositol 1-Phosphatase (MI1PP), EC 3.1.3.25
   H2O + 1D-myo-inositol 1-phosphate(2-) → myo-inositol + phosphate  (cytosol)
   Genes: HMPREF9493_RS05990

3. Myo-Inositol 3-Phosphatase (MI3PP), EC 3.1.3.25
   H2O + 1D-myo-inositol 3-phosphate(2-) → myo-inositol + phosphate  (cytosol)
   Genes: HMPREF9493_RS05990

4. Myo-Inositol 4-Phosphatase (MI4PP), EC 3.1.3.25
   H2O + 1D-myo-inositol 4-phosphate(2-) → myo-inositol + phosphate  (cytosol)
   Genes: HMPREF9493_RS05990

5. ATP:1-phosphatidyl-1D-myo-inositol-4-phosphate 5-phosphotransferase (PMIPPT)
   ATP + 1-phosphatidyl-1D-myo-inositol 4-phosphate(3-) ⇌ ADP + H+ + phosphatidylinositol 4,5-bisphosphate  (cytosol)
   Genes: WP_002369396.1

Genes: HMPREF9493_RS05640, HMPREF9493_RS10785, WP_002369259.1, HMPREF9493_RS05990, WP_002369396.1